Microbial metabolism in diverse environments - Schinkia acidoalkalinis CFF1
KEGG pathway sacl01120
Organism: Schinkia acidoalkalinis CFF1
Derived from the reference map by orthology, which does not show that the pathway is active here.
Only part of this genome's gene assignments is listed here.
Class: Pathway map

Reactions:
(R)-Methylmalonyl-CoA <=> Succinyl-CoA (R00833, EC 5.4.99.2). Catalysed by methylmalonyl-CoA mutase: scpA (ACNQFZ_17385).
Fumarate <=> (S)-Malate. (S)-Malate <=> Fumarate + H2O (R01082, EC 4.2.1.2). Catalysed by fumarate hydratase, class II: fumC (ACNQFZ_06140).
Pyruvate <=> Oxaloacetate. ATP + Pyruvate + HCO3- <=> ADP + Orthophosphate + Oxaloacetate (R00344, EC 6.4.1.1). Catalysed by pyruvate carboxylase: pyc (ACNQFZ_04675).
Succinate <=> Succinyl-CoA. ATP + Succinate + CoA <=> ADP + Orthophosphate + Succinyl-CoA (R00405, EC 6.2.1.5). Catalysed by succinyl-CoA synthetase alpha subunit: sucD (ACNQFZ_03195); succinyl-CoA synthetase beta subunit: sucC (ACNQFZ_03200).
Pyruvate <=> Phosphoenolpyruvate. ATP + Pyruvate <=> ADP + Phosphoenolpyruvate (R00200, EC 2.7.1.40). Catalysed by pyruvate kinase: pyk (ACNQFZ_15580).
Pyruvate <=> Acetyl-CoA. Pyruvate + CoA + NAD+ <=> Acetyl-CoA + CO2 + NADH + H+ (R00209, EC 1.2.1.104). Catalysed by dihydrolipoyl dehydrogenase: lpdA (ACNQFZ_03910), lpdA (ACNQFZ_17360).
2-Oxoglutarate <=> Succinyl-CoA. 2-Oxoglutarate + CoA + NAD+ <=> Succinyl-CoA + CO2 + NADH + H+ (R08549, EC 1.2.1.105). Catalysed by dihydrolipoyl dehydrogenase: lpdA.
L-Glutamyl-tRNA(Glu) <=> (S)-4-Amino-5-oxopentanoate. L-Glutamyl-tRNA(Glu) + NADPH + H+ <=> (S)-4-Amino-5-oxopentanoate + tRNA(Glu) + NADP+ (R04109, EC 1.2.1.70). Catalysed by glutamyl-tRNA reductase: hemA (ACNQFZ_15945).
Isocitrate <=> Glyoxylate. Isocitrate <=> Succinate + Glyoxylate (R00479, EC 4.1.3.1). Catalysed by isocitrate/methylisocitrate lyase: aceA (ACNQFZ_05905).
Urea <=> HCO3- + Ammonia. Urea + 2 H2O <=> HCO3- + 2 Ammonia (R13420, EC 3.5.1.5). Catalysed by urease subunit alpha: ureC (ACNQFZ_06845).
2,3,4,5-Tetrahydrodipicolinate <=> (2S,4S)-4-Hydroxy-2,3,4,5-tetrahydrodipicolinate. 2,3,4,5-Tetrahydrodipicolinate + NAD+ + H2O <=> (2S,4S)-4-Hydroxy-2,3,4,5-tetrahydrodipicolinate + NADH + H+ (R04198, EC 1.17.1.8). Catalysed by 4-hydroxy-tetrahydrodipicolinate reductase: dapB (ACNQFZ_18160).
2,3,4,5-Tetrahydrodipicolinate <=> (2S,4S)-4-Hydroxy-2,3,4,5-tetrahydrodipicolinate. 2,3,4,5-Tetrahydrodipicolinate + NADP+ + H2O <=> (2S,4S)-4-Hydroxy-2,3,4,5-tetrahydrodipicolinate + NADPH + H+ (R04199, EC 1.17.1.8). Catalysed by 4-hydroxy-tetrahydrodipicolinate reductase: dapB.
